EMBL GEMs Bacillus testis SIT10, a genome-scale metabolic model of Bacillus testis SIT10: subsystems with one or two reactions
The model file names no subsystems; reactions are grouped by the subsystem or pathway that their identifiers have in BiGG, VMH, KEGG or MetaCyc, so a group may be only a fragment of its pathway.

Ubiquinone and other terpenoid-quinone biosynthesis
1. 2 succinyl 6 hydroxy 2 4 cyclohexadiene 1 carboxylate synthase (2S6HCCi), EC 2.2.1.9, 2.5.1.64, 4.1.1.71
   2-Oxoglutarate + H+ + Isochorismate => 2-Succinyl-6-hydroxy-2,4-cyclohexadiene-1-carboxylate + CO2 + Pyruvate  (cytosol)
   Genes: WP_050616160.1

Benzoate degradation
1. 3-oxoadipyl-CoA thiolase (3OXCOAT), EC 2.3.1.174
   CoA + 3-Oxoadipyl-CoA => Acetyl-CoA + Succinyl-CoA  (cytosol)
   Genes: WP_050614999.1

Urea cycle and metabolism of amino groups
1. 4-Aminobutyraldehyde:NAD+ oxidoreductase (4ABUTD), EC 1.2.1.3
   4-Aminobutanal + H2O + NADP+ => 4-Aminobutanoate + 2 H+ + NADPH  (cytosol)
   Genes: WP_050614948.1

Vitamins & Cofactor Biosynthesis
1. [acyl-carrier-protein] phosphodiesterase (ACPpds), EC 3.1.4.14
   Acyl carrier protein + H2O => Apoprotein + H+ + Pantetheine 4'-phosphate  (cytosol)
   Genes: WP_050613709.1 or WP_050614403.1

Propanoate metabolism
1. Acetyl-CoA synthase (propionate) (ACS2), EC 6.2.1.17
   ATP + CoA + Propionate (n-C3:0) => AMP + Propanoyl-CoA + Diphosphate  (cytosol)
   Genes: WP_050616071.1
2. Propionyl-CoA carboxylase (PPCOAC), EC 6.4.1.3
   ATP + Bicarbonate + Propanoyl-CoA => ADP + H+ + (S)-Methylmalonyl-CoA + Phosphate  (cytosol)
   Genes: WP_050614922.1 or WP_050615683.1 or (WP_050614919.1 and WP_050615683.1)

Alternate Carbon, Butanediol Metabolism
1. Acetoin dehydrogenase (ACTD2)
   CoA + NAD+ + R Acetoin => Acetaldehyde + Acetyl-CoA + H+ + NADH  (cytosol)
   Genes: WP_050616072.1 and WP_050616073.1 and WP_050616074.1

Pyruvate Met
1. Acylphosphatase (2) (ACYP_2), EC 3.6.1.7
   Acetyl phosphate + H2O => Acetate + H+ + Phosphate  (cytosol)
   Genes: WP_050613990.1

Nucleotides
1. Adenylate kinase (d form) (ADKd)
   DAMP + DATP <=> 2 DADP  (cytosol)
   Genes: WP_050613651.1
2. Sulfate adenylyltransferase (SADT), EC 2.7.7.4
   ATP + H+ + Sulfate => Adenosine 5'-phosphosulfate + Diphosphate  (cytosol)
   Genes: WP_050615590.1

Thiamine metabolism
1. 4 amino 5 hydroxymethyl 2 methylpyrimidine synthetase (AHMMPS)
   5-amino-1-(5-phospho-D-ribosyl)imidazole + 2 H+ => 4-Amino-5-hydroxymethyl-2-methylpyrimidine + Glycolaldehyde + Phosphate  (cytosol)

Coenzymes and prosthetic groups
1. 4 amino 5 hydroxymethyl 2 methylpyrimidine synthetase (AHMMPS_1)
   5-amino-1-(5-phospho-D-ribosyl)imidazole + H2O => 4-Amino-5-hydroxymethyl-2-methylpyrimidine + Glycolaldehyde + 0.5 O2 + Phosphate  (cytosol)

Purine metabolism (De novo)
1. Phosphoribosylaminoimidazole carboxylase  ATP dependent (AIRC1)
   5-amino-1-(5-phospho-D-ribosyl)imidazole + ATP + CO2 + H2O => 5-amino-1-(5-phospho-D-ribosyl)imidazole-4-carboxylate + ADP + 2 H+ + Phosphate  (cytosol)
   Genes: WP_050613873.1 and WP_050616664.1

Stickland Reaction
1. D-alanine transaminase (ALATA_D), EC 2.6.1.21
   2-Oxoglutarate + D-Alanine <=> D-Glutamate + Pyruvate  (cytosol)
   Genes: WP_082195504.1

Redox Metabolism
1. Aldehyde dehydrogenase  formaldehyde  NAD (ALDD1), EC 1.2.1.46
   Formaldehyde + H2O + NAD+ => Formate + 2 H+ + NADH  (cytosol)
   Genes: WP_050615072.1 or WP_050615654.1

Tryptophan metabolism
1. Aldehyde dehydrogenase (indole-3-acetaldehyde, NAD) (ALDD20x), EC 1.2.1.3
   H2O + NAD+ + Indole 3 acetaldehyde => 2 H+ + NADH + Indole 3 acetate  (cytosol)
   Genes: WP_075050789.1
2. Tryptophan transaminase (TRPTA), EC 2.6.1.27
   2-Oxoglutarate + L-Tryptophan <=> L-Glutamate + Indolepyruvate  (cytosol)
   Genes: WP_082195567.1

Phenylalanine, tyrosine and tryptophan biosynthesis
1. Anthranilate synthase 2 (ANS2), EC 4.1.3.27
   Chorismate + Ammonium => Anthranilate + H+ + H2O + Pyruvate  (cytosol)
   Genes: WP_050616574.1 and WP_050616575.1

ARG transport
1. Arginine/ornithine antiporter (ARGORNt7)
   Ornithine [cytosol] + L-Arginine [extracellular space] <=> L-Arginine [cytosol] + Ornithine [extracellular space]
   Genes: WP_050614384.1

Alternate Carbon and Nitrogen source, Amines and Polyamines Metabolism
1. Betaine-aldehyde dehydrogenase (BETALDHy), EC 1.2.1.8
   Betaine aldehyde + H2O + NADP+ => Glycine betaine + 2 H+ + NADPH  (cytosol)
   Genes: WP_050615191.1
2. CHOLINE-SULFATASE-RXN (CHOLSH), EC 3.1.6.6
   H2O + Choline sulfate => Choline + H+ + Sulfate  (cytosol)
   Genes: WP_050615196.1

Aromatic Compound degradation
1. Benzaldehyde dehydrogenase (BZDH), EC 1.2.1.29
   H2O + NAD+ + Benzaldehyde => 2 H+ + NADH + Benzoate  (cytosol)
   Genes: WP_050615072.1
2. VNDH 2 (VNDH_2), EC 1.2.1.64
   H2O + NAD+ + 4-Hydroxybenzaldehyde => 4-Hydroxybenzoate + 2 H+ + NADH  (cytosol)
   Genes: WP_050615072.1

Other function
1. Choline dehydrogenase  FAD dependent (CHOLD2), EC 1.1.99.1
   Choline + FAD => Betaine aldehyde + FADH2  (cytosol)
   Genes: WP_082195398.1

Folate biosynthesis
1. Dihydroneopterin aldolase (DHNPA_1)
   Dihydroneopterin => Glycolaldehyde + 2 Amino 4 hydroxy 6 hydroxymethyl 7 8 dihydropteridine  (cytosol)
   Genes: WP_050613596.1
2. Dihydropteroate synthase (DHPS)
   4-Aminobenzoate + 2 Amino 4 hydroxy 6 hydroxymethyl 7 8 dihydropteridine => Dihydropteroate + H2O  (cytosol)
   Genes: WP_050616653.1

Pyrimidine catabolism
1. Dihydrouracil dehydrogenase (NADP) (DURAD), EC 1.3.1.2
   5,6-dihydrouracil + NADP+ <=> H+ + NADPH + Uracil  (cytosol)
   Genes: WP_050615047.1

Fructose and mannose metabolism
1. D Fructose 1 phosphate D glyceraldehyde 3 phosphate lyase (FBA2), EC 4.1.2.13
   D-Fructose 1-phosphate <=> Dihydroxyacetone phosphate + D-Glyceraldehyde  (cytosol)
   Genes: WP_050616617.1
2. D sorbitol dehydrogenase  D fructose producing (SBTD_D2), EC 1.1.1.15
   NAD+ + D-Sorbitol => D-Fructose + H+ + NADH  (cytosol)
   Genes: WP_050613818.1 or WP_050613936.1

Phosphate and sulfur
1. FMN dependent monooxygenase  hexanesulfonate (FDMO3_1)
   O2 + Flavin mononucleotide reduced + Hexanesulfonate => FMN + H+ + H2O + Sulfite + Hexanal  (cytosol)
2. FMN dependent monooxygenase  taurine (FDMO4_1)
   O2 + Taurine + Flavin mononucleotide reduced => FMN + H+ + H2O + Sulfite + Aminoacetaldehyde  (cytosol)

Energy Metabolism
1. Quinon:iron(III) oxidoreductase (FERIRDe)
   2 Fe3+ [extracellular space] + Ubiquinol [cytosol] => 2 Fe2+ [extracellular space] + 2 H+ [extracellular space] + Ubiquinone [cytosol]
2. Ferredoxin NADPH linked hydrogenase (HYDFDN2r)
   2 H2 + NADP+ + Ferredoxin (oxidized form 4:2) <=> 3 H+ + NADPH + Ferredoxin (reduced form 4:2)  (cytosol)

Photosynthesis
1. Ferredoxin---NADP+ reductase (FNOR), EC 1.18.1.2
   H+ + NADP+ + 2 Reduced ferredoxin <=> NADPH + 2 Oxidized ferredoxin  (cytosol)

Respiratory chain
1. FRDO, EC 1.18.1.2
   NADP+ + Reduced ferredoxin <=> H+ + NADPH + Oxidized ferredoxin  (cytosol)

Galactose metabolism
1. Galactose 1 phosphate uridylyltransferase (GALT), EC 2.7.7.64
   Alpha-D-Galactose 1-phosphate + H+ + UTP <=> Diphosphate + UDPgalactose  (cytosol)

One carbon pool by folate
1. Glycine cleavage complex (GCCb), EC 2.1.2.10
   5,6,7,8-Tetrahydrofolate + S Aminomethyldihydrolipoylprotein => 5,10-Methylenetetrahydrofolate + Ammonium + Dihydrolipolprotein  (cytosol)
   Genes: WP_050615744.1 or (WP_050615744.1 and WP_050616294.1)

Glyoxylate and dicarboxylate metabolism
1. Glycolate oxidase (GLYCTO1), EC 1.1.3.15
   Glycolate + O2 => Glyoxylate + Hydrogen peroxide  (cytosol)
   Genes: WP_050615110.1
2. Glyoxylate oxidase (GLXO1)
   Glyoxylate + H2O + NAD+ => 2 H+ + NADH + Oxalate  (cytosol)
   Genes: WP_050614948.1 or WP_050615072.1 or WP_050615654.1

Glutathione metabolism
1. Glutathione peridoxase (GTHPi), EC 1.11.1.9
   2 Reduced glutathione + Hydrogen peroxide => Oxidized glutathione + 2 H2O  (cytosol)
   Genes: WP_050614869.1 or WP_050615328.1

Tyrosine metabolism
1. 2-hydroxyhepta-2,4-diene-1,7-dioate isomerase (HHDDI)
   2-Hydroxyhepta-2-4-dienedioate <=> 2-Oxohept-3-ene-1,7-dioate  (cytosol)
   Genes: WP_050615164.1 or WP_050615165.1

Terpenoid backbone biosynthesis
1. Hydroxymethylglutaryl-CoA lyase (HMGL), EC 4.1.3.4
   Hydroxymethylglutaryl CoA => Acetoacetate + Acetyl-CoA  (cytosol)
   Genes: WP_050614920.1

Central Metabolism
1. Inositol 2-dehydrogenase (INS2D), EC 1.1.1.18
   Myo-Inositol + NAD+ => H+ + NADH + 2-Inosose  (cytosol)
   Genes: WP_050613810.1 or WP_050613819.1 or WP_050613821.1

Channel-type facilitator
1. Potassium transport out via proton antiport (Kt3r)
   Potassium [cytosol] + H+ [extracellular space] => H+ [cytosol] + Potassium [extracellular space]
   Genes: WP_050616224.1 or WP_050616225.1 or WP_050616226.1 or WP_050616227.1 or WP_050616229.1 or WP_050616230.1

Starch and sucrose metabolism
1. Alpha glucosidase (MALT), EC 3.2.1.20
   H2O + Maltose => 2 D-Glucose  (cytosol)
   Genes: WP_050614287.1 or WP_050616308.1
2. Maltose phosphorylase (MPL), EC 2.4.1.8
   Maltose + Phosphate => D-Glucose + Beta D Glucose 1 phosphate  (cytosol)
   Genes: WP_075050771.1

Inositol phosphate metabolism
1. Myo Inositol 1 phosphate synthase (MI1PS), EC 5.5.1.4
   D-Glucose 6-phosphate => 1D-myo-Inositol 1-phosphate  (cytosol)

1 2 Propanediol Catabolism
1. Methylmalonate-semialdehyde dehydrogenase (propanol) (MMSAD2), EC 1.2.1.87
   CoA + NAD+ + Propanal <=> H+ + NADH + Propanoyl-CoA  (cytosol)
   Genes: WP_050615053.1

Inositol Metabolism
1. Methylmalonate-semialdehyde dehydrogenase (malonic semialdehyde) (MMSAD3), EC 1.2.1.27
   CoA + Malonate semialdehyde + NAD+ => Acetyl-CoA + CO2 + NADH  (cytosol)
   Genes: WP_050615053.1

Nicotinate and nicotinamide metabolism
1. NAPRTase (NAPRT), EC 2.4.2.11
   H+ + Nicotinate + 5-Phospho-alpha-D-ribose 1-diphosphate => Nicotinate D-ribonucleotide + Diphosphate  (cytosol)
   Genes: WP_050615008.1

Biomass and maintenance functions
1. Nucleoside-triphosphatase (ATP) (NTP1), EC 3.6.4.9
   ATP + H2O => ADP + H+ + Phosphate  (cytosol)
   Genes: WP_050614732.1 or WP_050615825.1 or WP_082195393.1
2. ATP maintenance requirement (ATPM), EC 3.6.1.15, 3.6.1.3, 3.6.1.5
   ATP + H2O => ADP + H+ + Phosphate  (cytosol)
   Genes: none (spontaneous)

Aromatic Acid Breakdown
1. Phenylacetic acid transport via outer membrane porin (PACt1)
   Phenylacetic acid [extracellular space] <=> Phenylacetic acid [periplasm]
   Genes: WP_050614029.1

Fatty Acid Metabolism
1. PLIPA1E160, EC 3.1.1.32
   H2O + Phosphatidylethanolamine (dihexadecanoyl, n-C16:0) => 2-Acyl-sn-glycero-3-phosphoethanolamine (n-C16:0) + H+ + Hexadecanoate (n-C16:0)  (cytosol)

Respiration
1. Polyphosphate kinase (PPK2r)
   ATP + Diphosphate => ADP + Inorganic triphosphate  (cytosol)
   Genes: WP_082195432.1

Vitamins and Cofactor Biosynthesis
1. Phosphopantothenate-cysteine ligase (PPNCL), EC 6.3.2.5
   D-4'-Phosphopantothenate + CTP + L-Cysteine => N-((R)-4-Phosphopantothenoyl)-L-cysteine + CDP + H+ + Phosphate  (cytosol)
   Genes: WP_050614724.1
2. Protoporphyrinogen oxidase (anaerobic, menaquinone) (PPPGO2)
   3 Menaquinone 8 + Protoporphyrinogen IX => 3 Menaquinol 8 + Protoporphyrin  (cytosol)
   Genes: WP_082195400.1

Vitamin B6 metabolism
1. Pyridoxine oxidase (PYDXNO), EC 1.4.3.5
   O2 + Pyridoxine => Hydrogen peroxide + Pyridoxal  (cytosol)
   Genes: WP_050614480.1

Raffinose Metabolism
1. Raffinose hydrolyzing enzyme (RAFH), EC 3.2.1.26
   H2O + Raffinose => D-Fructose + Melibiose  (cytosol)
   Genes: WP_050613454.1

Alternate Carbon source
1. Raffinose hydrolase (RAFHpp), EC 3.2.1.26
   H2O + Raffinose => D-Fructose + Melibiose  (periplasm)
   Genes: WP_050613454.1

Secondary transporters
1. D sorbitol transport in via proton symport (SBTt2)
   H+ [extracellular space] + D-Sorbitol [extracellular space] => H+ [cytosol] + D-Sorbitol [cytosol]

Glycogen and sucrose metabolism
1. Sucrose phosphate synthase (SPS), EC 2.4.1.14
   D-Fructose 6-phosphate + UDPglucose => H+ + Sucrose 6-phosphate + UDP  (cytosol)
   Genes: WP_050613738.1

Alanine, aspartate and glutamate metabolism
1. Serine-pyruvate aminotransferase (SPTc), EC 2.6.1.51
   Pyruvate + L-Serine <=> L-Alanine + Hydroxypyruvate  (cytosol)

Oxidoreduction of electron transfer metabolites
1. Succinyl-coA reductase (NADPH) (SSCOARy), EC 1.2.1.76
   H+ + NADPH + Succinyl-CoA <=> CoA + NADP+ + Succinic semialdehyde  (cytosol)
   Genes: WP_050616185.1

SUCC transport
1. Succinate transport via ABC system (SUCCabc)
   ATP [cytosol] + H2O [cytosol] + Succinate [extracellular space] => ADP [cytosol] + H+ [cytosol] + Phosphate [cytosol] + Succinate [cytosol]
   Genes: WP_050615573.1

Cofactor and Prosthetic Group Metabolism
1. Hydrogen peroxide reductase (thioredoxin) (THIORDXi), EC 1.11.1.16
   Hydrogen peroxide + Reduced thioredoxin => 2 H2O + Oxidized thioredoxin  (cytosol)
   Genes: (WP_050614070.1 and WP_050614112.1) or (WP_050614070.1 and WP_050615597.1) or (WP_050614622.1 and WP_050615121.1)

ATP-driven transport
1. L-threonine transport via ABC system (THRabc)
   ATP [cytosol] + H2O [cytosol] + L-Threonine [extracellular space] => ADP [cytosol] + H+ [cytosol] + Phosphate [cytosol] + L-Threonine [cytosol]
   Genes: WP_050614155.1 and WP_050614156.1 and WP_050614157.1 and WP_050614158.1 and WP_050614159.1

Glycine, serine, alanine, and threonine metabolism
1. Threonine aldolase (THRAi), EC 4.1.2.5
   L-Threonine => Acetaldehyde + Glycine  (cytosol)
   Genes: WP_050615132.1

Aminosugar metabolism
1. UDP-N-acetyl-D-glucosamine 2-epimerase (Hydrolysis) (UAG2EMA), EC 5.1.3.7
   H2O + UDP-N-acetyl-D-glucosamine => N-Acetyl-D-mannosamine + H+ + UDP  (cytosol)
   Genes: WP_050616597.1